Pathway: Polyketide sugar unit biosynthesis - Streptococcus pneumoniae ATCC 700669 (serotype 23F ST81 lineage)
KEGG pathway sne00523
Organism: Streptococcus pneumoniae ATCC 700669 (serotype 23F ST81 lineage) (Prokaryotes > Bacteria > Bacilli > Streptococcus)
The steps and any description are KEGG's general ones. This genome's genes are matched to them by orthology.
Class: Metabolism > Metabolism of terpenoids and polyketides

## dTDP-L-Rha biosynthesis, Glc-1P => dTDP-L-Rha (module M00793, complete in this genome)
1) D-Glucose 1-phosphate => dTDP-glucose. dTTP + D-Glucose 1-phosphate <=> Diphosphate + dTDP-glucose (R02328, EC 2.7.7.24). Catalysed by glucose-1-phosphate thymidylyltransferase: rmlA (SPN23F03330).
2) dTDP-glucose => dTDP-4-oxo-6-deoxy-D-glucose. dTDP-glucose <=> dTDP-4-oxo-6-deoxy-D-glucose + H2O (R06513, EC 4.2.1.46). Catalysed by dTDP-glucose 4,6-dehydratase: rmlB (SPN23F03350).
3) dTDP-4-oxo-6-deoxy-D-glucose <=> dTDP-4-dehydro-beta-L-rhamnose (R06514, EC 5.1.3.13). Catalysed by dTDP-4-dehydrorhamnose 3,5-epimerase: rmlC (SPN23F03340).
4) dTDP-4-dehydro-beta-L-rhamnose => dTDP-L-rhamnose. dTDP-L-rhamnose + NADP+ <=> dTDP-4-dehydro-beta-L-rhamnose + NADPH + H+ (R02777, EC 1.1.1.133). Catalysed by dTDP-4-dehydrorhamnose reductase: rmlD (SPN23F03360).

## Modules complete in this genome
  dTDP-L-Rha biosynthesis, Glc-1P => dTDP-L-Rha (M00793)
